# O-Antigen nucleotide sugar biosynthesis - Staphylococcus aureus 08BA02176 (LA-MRSA)
KEGG pathway saub00541
Organism: Staphylococcus aureus 08BA02176 (LA-MRSA) (Prokaryotes > Bacteria > Bacilli > Staphylococcus)
The steps and any description are KEGG's general ones. This genome's genes are matched to them by orthology.
Class: Metabolism > Glycan biosynthesis and metabolism

UDP-L-FucNAc biosynthesis, UDP-GlcNAc => UDP-L-FucNAc (module M00923, complete in this genome)
(1) UDP-N-acetyl-alpha-D-glucosamine => UDP-2-acetamido-2,6-dideoxy-beta-L-arabino-hexos-4-ulose. UDP-N-acetyl-alpha-D-glucosamine <=> UDP-2-acetamido-2,6-dideoxy-beta-L-arabino-hexos-4-ulose + H2O (R09697, EC 4.2.1.115). Catalysed by UDP-N-acetylglucosamine 4,6-dehydratase: capE (C248_0142).
(2) UDP-2-acetamido-2,6-dideoxy-beta-L-arabino-hexos-4-ulose <=> UDP-2-acetamido-2,6-dideoxy-beta-L-lyxo-4-hexulose (R12553, EC 1.1.1.367). Catalysed by UDP-2-acetamido-2,6-beta-L-arabino-hexul-4-ose reductase: capF (C248_0143).
(3) UDP-2-acetamido-2,6-dideoxy-beta-L-lyxo-4-hexulose => UDP-2-acetamido-2,6-dideoxy-beta-L-talose. UDP-2-acetamido-2,6-dideoxy-beta-L-lyxo-4-hexulose + NADPH + H+ <=> UDP-2-acetamido-2,6-dideoxy-beta-L-talose + NADP+ (R12552, EC 1.1.1.367). Catalysed by UDP-2-acetamido-2,6-beta-L-arabino-hexul-4-ose reductase: capF.
(4) UDP-2-acetamido-2,6-dideoxy-beta-L-talose <=> UDP-N-acetyl-beta-L-fucosamine (R10676, EC 5.1.3.28). Catalysed by UDP-N-acetyl-L-fucosamine synthase: capG (C248_0144).

UDP-ManNAcA biosynthesis, UDP-GlcNAc => UDP-ManNAcA (module M01014, complete in this genome)
(1) UDP-N-acetyl-alpha-D-glucosamine <=> UDP-N-acetyl-D-mannosamine (R00420, EC 5.1.3.14). Catalysed by UDP-N-acetylglucosamine 2-epimerase (non-hydrolysing): capP (C248_0153), mnaA (C248_2125).
(2) UDP-N-acetyl-D-mannosamine => UDP-N-acetyl-D-mannosaminouronate. UDP-N-acetyl-D-mannosamine + 2 NAD+ + H2O <=> UDP-N-acetyl-D-mannosaminouronate + 2 NADH + 2 H+ (R03317, EC 1.1.1.336). Catalysed by UDP-N-acetyl-D-mannosaminuronic acid dehydrogenase: capO (C248_0152).

Further reactions
* UDP-N-acetyl-alpha-D-glucosamine => UDP-2-acetamido-4-dehydro-2,6-dideoxyglucose. UDP-N-acetyl-alpha-D-glucosamine <=> UDP-2-acetamido-4-dehydro-2,6-dideoxyglucose + H2O (R10266, EC 4.2.1.135). Catalysed by UDP-N-acetylglucosamine 4,6-dehydratase: capD (C248_0141).
* D-Glucose 1-phosphate <=> UDP-glucose. UTP + D-Glucose 1-phosphate <=> Diphosphate + UDP-glucose (R00289, EC 2.7.7.9). Catalysed by UTP--glucose-1-phosphate uridylyltransferase: gtaB (C248_2551).
* N-Acetyl-alpha-D-glucosamine 1-phosphate => UDP-N-acetyl-alpha-D-glucosamine. UTP + N-Acetyl-alpha-D-glucosamine 1-phosphate <=> Diphosphate + UDP-N-acetyl-alpha-D-glucosamine (R00416, EC 2.7.7.23). Catalysed by bifunctional UDP-N-acetylglucosamine pyrophosphorylase / glucosamine-1-phosphate N-acetyltransferase: gcaD (C248_0554).

Other genes on the map
* C248_0117: NAD dependent epimerase/dehydratase family protein [K01784; EC 5.1.3.2]
* C248_2158: putative mannose-6-phosphate isomerase [K01809; EC 5.3.1.8]
* pmi (C248_2710): mannose-6-phosphate isomerase [K01809; EC 5.3.1.8]

Modules complete in this genome
* UDP-L-FucNAc biosynthesis, UDP-GlcNAc => UDP-L-FucNAc (M00923)
* UDP-ManNAcA biosynthesis, UDP-GlcNAc => UDP-ManNAcA (M01014)
